filtered-Reactions.tbl (DriesClose/Validation-PaRMMoSaHN): sucrose degradation VII (sucrose 3-dehydrogenase)
Organism: an organism or community that the file does not name
3 reactions and 1 gene.

- ATP + D-Fructose -> H+ + ADP + D-fructose-6-phosphate in the cytosol. ATP:D-fructose 6-phosphotransferase (EC 2.7.1.4), encoded by BPNJPA_13445. KEGG R00760; MetaNetX MNXR106668.
- ATP + D-Fructose -> H+ + ADP + 6-O-phosphonato-beta-D-fructofuranose in the cytosol. ATP:D-fructose 6-phosphotransferase (EC 2.7.1.4), encoded by BPNJPA_13445.
- ATP + FRUCTOSE -> H+ + ADP + 6-O-phosphonato-beta-D-fructofuranose in the cytosol. ATP:D-fructose 6-phosphotransferase (EC 2.7.1.4), encoded by BPNJPA_13445.